blankName (saracardoso/Metabolic_Models): Protein assembly
Organism: Homo sapiens
24 reactions and 13 genes.

1. MAR05151
   1827 ATP + 13 glycyl-tRNA(gly) + 1828 H2O + 63 L-alanyl-tRNA(ala) + 27 L-arginyl-tRNA(arg) + 17 L-asparaginyl-tRNA(asn) + 36 L-aspartyl-tRNA(asp) + 35 L-cysteinyl-tRNA(cys) + 20 L-glutaminyl-tRNA(gln) + 62 L-glutamyl-tRNA(glu) + 16 L-histidyl-tRNA(his) + 9 L-isoleucyl-tRNA(ile) + 64 L-leucyl-tRNA(leu) + 60 L-lysyl-tRNA(lys) + 7 L-methionyl-tRNA(met) + 35 L-phenylalanyl-tRNA(phe) + 24 L-prolyl-tRNA(pro) + 28 L-seryl-tRNA(ser) + 29 L-threonyl-tRNA(thr) + 2 L-tryptophanyl-tRNA(trp) + 19 L-tyrosyl-tRNA(tyr) + 43 L-valyl-tRNA(val) -> 1827 ADP + albumin + 2425 H+ + 1827 Pi + 63 tRNA(ala) + 27 tRNA(arg) + 17 tRNA(asn) + 36 tRNA(asp) + 35 tRNA(cys) + 20 tRNA(gln) + 62 tRNA(glu) + 13 tRNA(gly) + 16 tRNA(his) + 9 tRNA(ile) + 64 tRNA(leu) + 60 tRNA(lys) + 7 tRNA(met) + 35 tRNA(phe) + 24 tRNA(pro) + 28 tRNA(ser) + 29 tRNA(thr) + 2 tRNA(trp) + 19 tRNA(tyr) + 43 tRNA(val)  (cytosol)
   Genes: ALB Closed in the default model.

2. MAR05152
   1269 ATP + 16 glycyl-tRNA(gly) + 1270 H2O + 34 L-alanyl-tRNA(ala) + 16 L-arginyl-tRNA(arg) + 19 L-asparaginyl-tRNA(asn) + 25 L-aspartyl-tRNA(asp) + 3 L-cysteinyl-tRNA(cys) + 17 L-glutaminyl-tRNA(gln) + 29 L-glutamyl-tRNA(glu) + 9 L-histidyl-tRNA(his) + 20 L-isoleucyl-tRNA(ile) + 59 L-leucyl-tRNA(leu) + 26 L-lysyl-tRNA(lys) + 14 L-methionyl-tRNA(met) + 25 L-phenylalanyl-tRNA(phe) + 16 L-prolyl-tRNA(pro) + 30 L-seryl-tRNA(ser) + 29 L-threonyl-tRNA(thr) + 3 L-tryptophanyl-tRNA(trp) + 9 L-tyrosyl-tRNA(tyr) + 24 L-valyl-tRNA(val) -> 1269 ADP + antichymotrypsin + 1680 H+ + 1269 Pi + 34 tRNA(ala) + 16 tRNA(arg) + 19 tRNA(asn) + 25 tRNA(asp) + 3 tRNA(cys) + 17 tRNA(gln) + 29 tRNA(glu) + 16 tRNA(gly) + 9 tRNA(his) + 20 tRNA(ile) + 59 tRNA(leu) + 26 tRNA(lys) + 14 tRNA(met) + 25 tRNA(phe) + 16 tRNA(pro) + 30 tRNA(ser) + 29 tRNA(thr) + 3 tRNA(trp) + 9 tRNA(tyr) + 24 tRNA(val)  (cytosol)
   Genes: SERPINA3 Closed in the default model.

3. MAR05153
   1254 ATP + 24 glycyl-tRNA(gly) + 1255 H2O + 26 L-alanyl-tRNA(ala) + 7 L-arginyl-tRNA(arg) + 19 L-asparaginyl-tRNA(asn) + 24 L-aspartyl-tRNA(asp) + 3 L-cysteinyl-tRNA(cys) + 18 L-glutaminyl-tRNA(gln) + 32 L-glutamyl-tRNA(glu) + 13 L-histidyl-tRNA(his) + 20 L-isoleucyl-tRNA(ile) + 51 L-leucyl-tRNA(leu) + 34 L-lysyl-tRNA(lys) + 10 L-methionyl-tRNA(met) + 27 L-phenylalanyl-tRNA(phe) + 19 L-prolyl-tRNA(pro) + 25 L-seryl-tRNA(ser) + 30 L-threonyl-tRNA(thr) + 3 L-tryptophanyl-tRNA(trp) + 6 L-tyrosyl-tRNA(tyr) + 27 L-valyl-tRNA(val) -> 1254 ADP + antitrypsin + 1657 H+ + 1254 Pi + 26 tRNA(ala) + 7 tRNA(arg) + 19 tRNA(asn) + 24 tRNA(asp) + 3 tRNA(cys) + 18 tRNA(gln) + 32 tRNA(glu) + 24 tRNA(gly) + 13 tRNA(his) + 20 tRNA(ile) + 51 tRNA(leu) + 34 tRNA(lys) + 10 tRNA(met) + 27 tRNA(phe) + 19 tRNA(pro) + 25 tRNA(ser) + 30 tRNA(thr) + 3 tRNA(trp) + 6 tRNA(tyr) + 27 tRNA(val)  (cytosol)
   Genes: SERPINA1 Closed in the default model.

4. MAR05154
   13683 ATP + 207 glycyl-tRNA(gly) + 13684 H2O + 275 L-alanyl-tRNA(ala) + 150 L-arginyl-tRNA(arg) + 247 L-asparaginyl-tRNA(asn) + 233 L-aspartyl-tRNA(asp) + 25 L-cysteinyl-tRNA(cys) + 230 L-glutaminyl-tRNA(gln) + 298 L-glutamyl-tRNA(glu) + 115 L-histidyl-tRNA(his) + 285 L-isoleucyl-tRNA(ile) + 533 L-leucyl-tRNA(leu) + 357 L-lysyl-tRNA(lys) + 79 L-methionyl-tRNA(met) + 224 L-phenylalanyl-tRNA(phe) + 171 L-prolyl-tRNA(pro) + 392 L-seryl-tRNA(ser) + 300 L-threonyl-tRNA(thr) + 37 L-tryptophanyl-tRNA(trp) + 151 L-tyrosyl-tRNA(tyr) + 252 L-valyl-tRNA(val) -> 13683 ADP + apoB100 + 18220 H+ + 13683 Pi + 275 tRNA(ala) + 150 tRNA(arg) + 247 tRNA(asn) + 233 tRNA(asp) + 25 tRNA(cys) + 230 tRNA(gln) + 298 tRNA(glu) + 207 tRNA(gly) + 115 tRNA(his) + 285 tRNA(ile) + 533 tRNA(leu) + 357 tRNA(lys) + 79 tRNA(met) + 224 tRNA(phe) + 171 tRNA(pro) + 392 tRNA(ser) + 300 tRNA(thr) + 37 tRNA(trp) + 151 tRNA(tyr) + 252 tRNA(val)  (cytosol)
   Genes: APOB Closed in the default model.

5. MAR05155
   372 ATP + 6 glycyl-tRNA(gly) + 373 H2O + 11 L-alanyl-tRNA(ala) + 9 L-arginyl-tRNA(arg) + L-asparaginyl-tRNA(asn) + 8 L-aspartyl-tRNA(asp) + 2 L-cysteinyl-tRNA(cys) + 7 L-glutaminyl-tRNA(gln) + 5 L-glutamyl-tRNA(glu) + L-histidyl-tRNA(his) + 4 L-isoleucyl-tRNA(ile) + 20 L-leucyl-tRNA(leu) + 4 L-lysyl-tRNA(lys) + 5 L-methionyl-tRNA(met) + 3 L-phenylalanyl-tRNA(phe) + 9 L-prolyl-tRNA(pro) + 8 L-seryl-tRNA(ser) + 6 L-threonyl-tRNA(thr) + 4 L-tyrosyl-tRNA(tyr) + 11 L-valyl-tRNA(val) -> 372 ADP + apo-[ACP] + 496 H+ + 372 Pi + 11 tRNA(ala) + 9 tRNA(arg) + tRNA(asn) + 8 tRNA(asp) + 2 tRNA(cys) + 7 tRNA(gln) + 5 tRNA(glu) + 6 tRNA(gly) + tRNA(his) + 4 tRNA(ile) + 20 tRNA(leu) + 4 tRNA(lys) + 5 tRNA(met) + 3 tRNA(phe) + 9 tRNA(pro) + 8 tRNA(ser) + 6 tRNA(thr) + 4 tRNA(tyr) + 11 tRNA(val)  (cytosol) Closed in the default model.

6. MAR05156
   261 ATP + 3 glycyl-tRNA(gly) + 262 H2O + 3 L-alanyl-tRNA(ala) + L-arginyl-tRNA(arg) + L-asparaginyl-tRNA(asn) + 13 L-aspartyl-tRNA(asp) + L-cysteinyl-tRNA(cys) + 3 L-glutaminyl-tRNA(gln) + 9 L-glutamyl-tRNA(glu) + L-histidyl-tRNA(his) + 8 L-isoleucyl-tRNA(ile) + 10 L-leucyl-tRNA(leu) + 7 L-lysyl-tRNA(lys) + 5 L-methionyl-tRNA(met) + 3 L-phenylalanyl-tRNA(phe) + 5 L-prolyl-tRNA(pro) + 3 L-seryl-tRNA(ser) + L-threonyl-tRNA(thr) + 4 L-tyrosyl-tRNA(tyr) + 6 L-valyl-tRNA(val) -> 261 ADP + 334 H+ + mitoApo-[ACP] + 261 Pi + 3 tRNA(ala) + tRNA(arg) + tRNA(asn) + 13 tRNA(asp) + tRNA(cys) + 3 tRNA(gln) + 9 tRNA(glu) + 3 tRNA(gly) + tRNA(his) + 8 tRNA(ile) + 10 tRNA(leu) + 7 tRNA(lys) + 5 tRNA(met) + 3 tRNA(phe) + 5 tRNA(pro) + 3 tRNA(ser) + tRNA(thr) + 4 tRNA(tyr) + 6 tRNA(val)  (cytosol) Closed in the default model.

7. MAR05157
   249 ATP + 3 glycyl-tRNA(gly) + 250 H2O + 5 L-alanyl-tRNA(ala) + 4 L-arginyl-tRNA(arg) + L-asparaginyl-tRNA(asn) + 4 L-aspartyl-tRNA(asp) + 3 L-glutaminyl-tRNA(gln) + 8 L-glutamyl-tRNA(glu) + 4 L-isoleucyl-tRNA(ile) + 12 L-leucyl-tRNA(leu) + 9 L-lysyl-tRNA(lys) + 2 L-methionyl-tRNA(met) + 4 L-phenylalanyl-tRNA(phe) + 4 L-prolyl-tRNA(pro) + 9 L-seryl-tRNA(ser) + 3 L-threonyl-tRNA(thr) + L-tryptophanyl-tRNA(trp) + 7 L-valyl-tRNA(val) -> 249 ADP + apoC1 + 333 H+ + 249 Pi + 5 tRNA(ala) + 4 tRNA(arg) + tRNA(asn) + 4 tRNA(asp) + 3 tRNA(gln) + 8 tRNA(glu) + 3 tRNA(gly) + 4 tRNA(ile) + 12 tRNA(leu) + 9 tRNA(lys) + 2 tRNA(met) + 4 tRNA(phe) + 4 tRNA(pro) + 9 tRNA(ser) + 3 tRNA(thr) + tRNA(trp) + 7 tRNA(val)  (cytosol)
   Genes: APOC1 Closed in the default model.

8. MAR05158
   303 ATP + 5 glycyl-tRNA(gly) + 304 H2O + 7 L-alanyl-tRNA(ala) + 2 L-arginyl-tRNA(arg) + L-asparaginyl-tRNA(asn) + 4 L-aspartyl-tRNA(asp) + 8 L-glutaminyl-tRNA(gln) + 8 L-glutamyl-tRNA(glu) + L-isoleucyl-tRNA(ile) + 15 L-leucyl-tRNA(leu) + 6 L-lysyl-tRNA(lys) + 3 L-methionyl-tRNA(met) + 4 L-phenylalanyl-tRNA(phe) + 5 L-prolyl-tRNA(pro) + 9 L-seryl-tRNA(ser) + 10 L-threonyl-tRNA(thr) + L-tryptophanyl-tRNA(trp) + 5 L-tyrosyl-tRNA(tyr) + 7 L-valyl-tRNA(val) -> 303 ADP + apoC2 + 400 H+ + 303 Pi + 7 tRNA(ala) + 2 tRNA(arg) + tRNA(asn) + 4 tRNA(asp) + 8 tRNA(gln) + 8 tRNA(glu) + 5 tRNA(gly) + tRNA(ile) + 15 tRNA(leu) + 6 tRNA(lys) + 3 tRNA(met) + 4 tRNA(phe) + 5 tRNA(pro) + 9 tRNA(ser) + 10 tRNA(thr) + tRNA(trp) + 5 tRNA(tyr) + 7 tRNA(val)  (cytosol)
   Genes: APOC2 Closed in the default model.

9. MAR05159
   297 ATP + 3 glycyl-tRNA(gly) + 298 H2O + 15 L-alanyl-tRNA(ala) + 4 L-arginyl-tRNA(arg) + 7 L-aspartyl-tRNA(asp) + 6 L-glutaminyl-tRNA(gln) + 5 L-glutamyl-tRNA(glu) + L-histidyl-tRNA(his) + 11 L-leucyl-tRNA(leu) + 6 L-lysyl-tRNA(lys) + 3 L-methionyl-tRNA(met) + 4 L-phenylalanyl-tRNA(phe) + 3 L-prolyl-tRNA(pro) + 12 L-seryl-tRNA(ser) + 5 L-threonyl-tRNA(thr) + 3 L-tryptophanyl-tRNA(trp) + 2 L-tyrosyl-tRNA(tyr) + 9 L-valyl-tRNA(val) -> 297 ADP + apoC3 + 394 H+ + 297 Pi + 15 tRNA(ala) + 4 tRNA(arg) + 7 tRNA(asp) + 6 tRNA(gln) + 5 tRNA(glu) + 3 tRNA(gly) + tRNA(his) + 11 tRNA(leu) + 6 tRNA(lys) + 3 tRNA(met) + 4 tRNA(phe) + 3 tRNA(pro) + 12 tRNA(ser) + 5 tRNA(thr) + 3 tRNA(trp) + 2 tRNA(tyr) + 9 tRNA(val)  (cytosol)
   Genes: APOC3 Closed in the default model.

10. MAR05160
   8022 ATP + 262 glycyl-tRNA(gly) + 8023 H2O + 134 L-alanyl-tRNA(ala) + 134 L-arginyl-tRNA(arg) + 138 L-asparaginyl-tRNA(asn) + 176 L-aspartyl-tRNA(asp) + 48 L-cysteinyl-tRNA(cys) + 110 L-glutaminyl-tRNA(gln) + 186 L-glutamyl-tRNA(glu) + 62 L-histidyl-tRNA(his) + 104 L-isoleucyl-tRNA(ile) + 166 L-leucyl-tRNA(leu) + 154 L-lysyl-tRNA(lys) + 48 L-methionyl-tRNA(met) + 98 L-phenylalanyl-tRNA(phe) + 114 L-prolyl-tRNA(pro) + 278 L-seryl-tRNA(ser) + 182 L-threonyl-tRNA(thr) + 60 L-tryptophanyl-tRNA(trp) + 98 L-tyrosyl-tRNA(tyr) + 122 L-valyl-tRNA(val) -> 8022 ADP + fibrinogen + 10622 H+ + 8022 Pi + 134 tRNA(ala) + 134 tRNA(arg) + 138 tRNA(asn) + 176 tRNA(asp) + 48 tRNA(cys) + 110 tRNA(gln) + 186 tRNA(glu) + 262 tRNA(gly) + 62 tRNA(his) + 104 tRNA(ile) + 166 tRNA(leu) + 154 tRNA(lys) + 48 tRNA(met) + 98 tRNA(phe) + 114 tRNA(pro) + 278 tRNA(ser) + 182 tRNA(thr) + 60 tRNA(trp) + 98 tRNA(tyr) + 122 tRNA(val)  (cytosol)
   Genes: FGA Closed in the default model.

11. MAR05161
   1218 ATP + 31 glycyl-tRNA(gly) + 1219 H2O + 30 L-alanyl-tRNA(ala) + 9 L-arginyl-tRNA(arg) + 21 L-asparaginyl-tRNA(asn) + 25 L-aspartyl-tRNA(asp) + 12 L-cysteinyl-tRNA(cys) + 17 L-glutaminyl-tRNA(gln) + 25 L-glutamyl-tRNA(glu) + 13 L-histidyl-tRNA(his) + 18 L-isoleucyl-tRNA(ile) + 31 L-leucyl-tRNA(leu) + 35 L-lysyl-tRNA(lys) + 5 L-methionyl-tRNA(met) + 8 L-phenylalanyl-tRNA(phe) + 21 L-prolyl-tRNA(pro) + 18 L-seryl-tRNA(ser) + 22 L-threonyl-tRNA(thr) + 8 L-tryptophanyl-tRNA(trp) + 21 L-tyrosyl-tRNA(tyr) + 36 L-valyl-tRNA(val) -> 1218 ADP + 1618 H+ + haptoglobin + 1218 Pi + 30 tRNA(ala) + 9 tRNA(arg) + 21 tRNA(asn) + 25 tRNA(asp) + 12 tRNA(cys) + 17 tRNA(gln) + 25 tRNA(glu) + 31 tRNA(gly) + 13 tRNA(his) + 18 tRNA(ile) + 31 tRNA(leu) + 35 tRNA(lys) + 5 tRNA(met) + 8 tRNA(phe) + 21 tRNA(pro) + 18 tRNA(ser) + 22 tRNA(thr) + 8 tRNA(trp) + 21 tRNA(tyr) + 36 tRNA(val)  (cytosol) Closed in the default model.

12. MAR05162
   2430 ATP + 62 glycyl-tRNA(gly) + 2431 H2O + 37 L-alanyl-tRNA(ala) + 42 L-arginyl-tRNA(arg) + 40 L-asparaginyl-tRNA(asn) + 36 L-aspartyl-tRNA(asp) + 48 L-cysteinyl-tRNA(cys) + 31 L-glutaminyl-tRNA(gln) + 56 L-glutamyl-tRNA(glu) + 24 L-histidyl-tRNA(his) + 22 L-isoleucyl-tRNA(ile) + 48 L-leucyl-tRNA(leu) + 49 L-lysyl-tRNA(lys) + 11 L-methionyl-tRNA(met) + 21 L-phenylalanyl-tRNA(phe) + 69 L-prolyl-tRNA(pro) + 56 L-seryl-tRNA(ser) + 61 L-threonyl-tRNA(thr) + 19 L-tryptophanyl-tRNA(trp) + 30 L-tyrosyl-tRNA(tyr) + 48 L-valyl-tRNA(val) -> 2430 ADP + 3239 H+ + 2430 Pi + plasminogen + 37 tRNA(ala) + 42 tRNA(arg) + 40 tRNA(asn) + 36 tRNA(asp) + 48 tRNA(cys) + 31 tRNA(gln) + 56 tRNA(glu) + 62 tRNA(gly) + 24 tRNA(his) + 22 tRNA(ile) + 48 tRNA(leu) + 49 tRNA(lys) + 11 tRNA(met) + 21 tRNA(phe) + 69 tRNA(pro) + 56 tRNA(ser) + 61 tRNA(thr) + 19 tRNA(trp) + 30 tRNA(tyr) + 48 tRNA(val)  (cytosol)
   Genes: PLG Closed in the default model.

13. MAR05163
   1866 ATP + 49 glycyl-tRNA(gly) + 1867 H2O + 42 L-alanyl-tRNA(ala) + 44 L-arginyl-tRNA(arg) + 25 L-asparaginyl-tRNA(asn) + 35 L-aspartyl-tRNA(asp) + 26 L-cysteinyl-tRNA(cys) + 26 L-glutaminyl-tRNA(gln) + 51 L-glutamyl-tRNA(glu) + 13 L-histidyl-tRNA(his) + 22 L-isoleucyl-tRNA(ile) + 51 L-leucyl-tRNA(leu) + 29 L-lysyl-tRNA(lys) + 9 L-methionyl-tRNA(met) + 21 L-phenylalanyl-tRNA(phe) + 33 L-prolyl-tRNA(pro) + 38 L-seryl-tRNA(ser) + 36 L-threonyl-tRNA(thr) + 14 L-tryptophanyl-tRNA(trp) + 21 L-tyrosyl-tRNA(tyr) + 37 L-valyl-tRNA(val) -> 1866 ADP + 2475 H+ + 1866 Pi + prothrombin + 42 tRNA(ala) + 44 tRNA(arg) + 25 tRNA(asn) + 35 tRNA(asp) + 26 tRNA(cys) + 26 tRNA(gln) + 51 tRNA(glu) + 49 tRNA(gly) + 13 tRNA(his) + 22 tRNA(ile) + 51 tRNA(leu) + 29 tRNA(lys) + 9 tRNA(met) + 21 tRNA(phe) + 33 tRNA(pro) + 38 tRNA(ser) + 36 tRNA(thr) + 14 tRNA(trp) + 21 tRNA(tyr) + 37 tRNA(val)  (cytosol)
   Genes: F2 Closed in the default model.

14. MAR05164
   2094 ATP + 52 glycyl-tRNA(gly) + 2095 H2O + 61 L-alanyl-tRNA(ala) + 27 L-arginyl-tRNA(arg) + 34 L-asparaginyl-tRNA(asn) + 45 L-aspartyl-tRNA(asp) + 40 L-cysteinyl-tRNA(cys) + 17 L-glutaminyl-tRNA(gln) + 42 L-glutamyl-tRNA(glu) + 19 L-histidyl-tRNA(his) + 15 L-isoleucyl-tRNA(ile) + 65 L-leucyl-tRNA(leu) + 58 L-lysyl-tRNA(lys) + 10 L-methionyl-tRNA(met) + 28 L-phenylalanyl-tRNA(phe) + 32 L-prolyl-tRNA(pro) + 41 L-seryl-tRNA(ser) + 30 L-threonyl-tRNA(thr) + 8 L-tryptophanyl-tRNA(trp) + 26 L-tyrosyl-tRNA(tyr) + 48 L-valyl-tRNA(val) -> MAM00186c + 2094 ADP + 2790 H+ + 2094 Pi + 61 tRNA(ala) + 27 tRNA(arg) + 34 tRNA(asn) + 45 tRNA(asp) + 40 tRNA(cys) + 17 tRNA(gln) + 42 tRNA(glu) + 52 tRNA(gly) + 19 tRNA(his) + 15 tRNA(ile) + 65 tRNA(leu) + 58 tRNA(lys) + 10 tRNA(met) + 28 tRNA(phe) + 32 tRNA(pro) + 41 tRNA(ser) + 30 tRNA(thr) + 8 tRNA(trp) + 26 tRNA(tyr) + 48 tRNA(val)  (cytosol)
   Genes: TFRC

15. MAR05165
   951 ATP + 18 glycyl-tRNA(gly) + 952 H2O + 39 L-alanyl-tRNA(ala) + 34 L-arginyl-tRNA(arg) + L-asparaginyl-tRNA(asn) + 11 L-aspartyl-tRNA(asp) + 2 L-cysteinyl-tRNA(cys) + 32 L-glutaminyl-tRNA(gln) + 40 L-glutamyl-tRNA(glu) + 2 L-histidyl-tRNA(his) + 2 L-isoleucyl-tRNA(ile) + 41 L-leucyl-tRNA(leu) + 13 L-lysyl-tRNA(lys) + 8 L-methionyl-tRNA(met) + 4 L-phenylalanyl-tRNA(phe) + 8 L-prolyl-tRNA(pro) + 14 L-seryl-tRNA(ser) + 12 L-threonyl-tRNA(thr) + 8 L-tryptophanyl-tRNA(trp) + 4 L-tyrosyl-tRNA(tyr) + 24 L-valyl-tRNA(val) -> 951 ADP + apoE + 1264 H+ + 951 Pi + 39 tRNA(ala) + 34 tRNA(arg) + tRNA(asn) + 11 tRNA(asp) + 2 tRNA(cys) + 32 tRNA(gln) + 40 tRNA(glu) + 18 tRNA(gly) + 2 tRNA(his) + 2 tRNA(ile) + 41 tRNA(leu) + 13 tRNA(lys) + 8 tRNA(met) + 4 tRNA(phe) + 8 tRNA(pro) + 14 tRNA(ser) + 12 tRNA(thr) + 8 tRNA(trp) + 4 tRNA(tyr) + 24 tRNA(val)  (cytosol)
   Genes: APOE Closed in the default model.

16. MAR05166, EC 3.4.24.19
   801 ATP + 11 glycyl-tRNA(gly) + 802 H2O + 23 L-alanyl-tRNA(ala) + 17 L-arginyl-tRNA(arg) + 5 L-asparaginyl-tRNA(asn) + 16 L-aspartyl-tRNA(asp) + 19 L-glutaminyl-tRNA(gln) + 30 L-glutamyl-tRNA(glu) + 6 L-histidyl-tRNA(his) + 41 L-leucyl-tRNA(leu) + 22 L-lysyl-tRNA(lys) + 4 L-methionyl-tRNA(met) + 8 L-phenylalanyl-tRNA(phe) + 10 L-prolyl-tRNA(pro) + 16 L-seryl-tRNA(ser) + 12 L-threonyl-tRNA(thr) + 5 L-tryptophanyl-tRNA(trp) + 7 L-tyrosyl-tRNA(tyr) + 15 L-valyl-tRNA(val) -> 801 ADP + apoA1 + 1061 H+ + 801 Pi + 23 tRNA(ala) + 17 tRNA(arg) + 5 tRNA(asn) + 16 tRNA(asp) + 19 tRNA(gln) + 30 tRNA(glu) + 11 tRNA(gly) + 6 tRNA(his) + 41 tRNA(leu) + 22 tRNA(lys) + 4 tRNA(met) + 8 tRNA(phe) + 10 tRNA(pro) + 16 tRNA(ser) + 12 tRNA(thr) + 5 tRNA(trp) + 7 tRNA(tyr) + 15 tRNA(val)  (cytosol)
   Genes: BMP1 Closed in the default model.

17. MAR05167
   315 ATP + 5 glycyl-tRNA(gly) + 316 H2O + 8 L-alanyl-tRNA(ala) + 3 L-asparaginyl-tRNA(asn) + 7 L-aspartyl-tRNA(asp) + 5 L-cysteinyl-tRNA(cys) + 5 L-glutaminyl-tRNA(gln) + 10 L-glutamyl-tRNA(glu) + L-histidyl-tRNA(his) + 4 L-isoleucyl-tRNA(ile) + 6 L-leucyl-tRNA(leu) + 12 L-lysyl-tRNA(lys) + 3 L-methionyl-tRNA(met) + 9 L-phenylalanyl-tRNA(phe) + 3 L-prolyl-tRNA(pro) + 7 L-seryl-tRNA(ser) + 4 L-threonyl-tRNA(thr) + L-tryptophanyl-tRNA(trp) + L-tyrosyl-tRNA(tyr) + 11 L-valyl-tRNA(val) -> 315 ADP + 415 H+ + 315 Pi + thioredoxin + 8 tRNA(ala) + 3 tRNA(asn) + 7 tRNA(asp) + 5 tRNA(cys) + 5 tRNA(gln) + 10 tRNA(glu) + 5 tRNA(gly) + tRNA(his) + 4 tRNA(ile) + 6 tRNA(leu) + 12 tRNA(lys) + 3 tRNA(met) + 9 tRNA(phe) + 3 tRNA(pro) + 7 tRNA(ser) + 4 tRNA(thr) + tRNA(trp) + tRNA(tyr) + 11 tRNA(val)  (cytosol)
   Evidence: PMID 14702039, 15164053, 16097034, 1874447, 1998498, 2176490, 2785919, 3170595 Closed in the default model.

18. MAR05168
   498 ATP + 10 glycyl-tRNA(gly) + 499 H2O + 11 L-alanyl-tRNA(ala) + 9 L-arginyl-tRNA(arg) + 4 L-asparaginyl-tRNA(asn) + 12 L-aspartyl-tRNA(asp) + 3 L-cysteinyl-tRNA(cys) + 10 L-glutaminyl-tRNA(gln) + 6 L-glutamyl-tRNA(glu) + 3 L-histidyl-tRNA(his) + 9 L-isoleucyl-tRNA(ile) + 15 L-leucyl-tRNA(leu) + 11 L-lysyl-tRNA(lys) + 4 L-methionyl-tRNA(met) + 6 L-phenylalanyl-tRNA(phe) + 12 L-prolyl-tRNA(pro) + 8 L-seryl-tRNA(ser) + 12 L-threonyl-tRNA(thr) + 2 L-tryptophanyl-tRNA(trp) + 2 L-tyrosyl-tRNA(tyr) + 17 L-valyl-tRNA(val) -> 498 ADP + 666 H+ + mitothioredoxin + 498 Pi + 11 tRNA(ala) + 9 tRNA(arg) + 4 tRNA(asn) + 12 tRNA(asp) + 3 tRNA(cys) + 10 tRNA(gln) + 6 tRNA(glu) + 10 tRNA(gly) + 3 tRNA(his) + 9 tRNA(ile) + 15 tRNA(leu) + 11 tRNA(lys) + 4 tRNA(met) + 6 tRNA(phe) + 12 tRNA(pro) + 8 tRNA(ser) + 12 tRNA(thr) + 2 tRNA(trp) + 2 tRNA(tyr) + 17 tRNA(val)  (cytosol)
   Evidence: PMID 10591208, 12032145, 12080052, 15461802, 15489334, 16195549 Closed in the default model.

19. MAR05169
   855 ATP + 21 glycyl-tRNA(gly) + 856 H2O + 21 L-alanyl-tRNA(ala) + 20 L-arginyl-tRNA(arg) + 11 L-asparaginyl-tRNA(asn) + 10 L-aspartyl-tRNA(asp) + 5 L-cysteinyl-tRNA(cys) + 17 L-glutaminyl-tRNA(gln) + 22 L-glutamyl-tRNA(glu) + 6 L-histidyl-tRNA(his) + 10 L-isoleucyl-tRNA(ile) + 31 L-leucyl-tRNA(leu) + 19 L-lysyl-tRNA(lys) + 12 L-methionyl-tRNA(met) + 6 L-phenylalanyl-tRNA(phe) + 12 L-prolyl-tRNA(pro) + 20 L-seryl-tRNA(ser) + 12 L-threonyl-tRNA(thr) + 5 L-tryptophanyl-tRNA(trp) + 4 L-tyrosyl-tRNA(tyr) + 21 L-valyl-tRNA(val) -> 855 ADP + 1147 H+ + 855 Pi + STAR + 21 tRNA(ala) + 20 tRNA(arg) + 11 tRNA(asn) + 10 tRNA(asp) + 5 tRNA(cys) + 17 tRNA(gln) + 22 tRNA(glu) + 21 tRNA(gly) + 6 tRNA(his) + 10 tRNA(ile) + 31 tRNA(leu) + 19 tRNA(lys) + 12 tRNA(met) + 6 tRNA(phe) + 12 tRNA(pro) + 20 tRNA(ser) + 12 tRNA(thr) + 5 tRNA(trp) + 4 tRNA(tyr) + 21 tRNA(val)  (cytosol) Closed in the default model.

20. MAR05170
   579 ATP + 13 glycyl-tRNA(gly) + 580 H2O + 10 L-alanyl-tRNA(ala) + 4 L-arginyl-tRNA(arg) + 3 L-asparaginyl-tRNA(asn) + 9 L-aspartyl-tRNA(asp) + 8 L-cysteinyl-tRNA(cys) + 4 L-glutaminyl-tRNA(gln) + 11 L-glutamyl-tRNA(glu) + 3 L-histidyl-tRNA(his) + 12 L-isoleucyl-tRNA(ile) + 28 L-leucyl-tRNA(leu) + 11 L-lysyl-tRNA(lys) + 4 L-methionyl-tRNA(met) + 5 L-phenylalanyl-tRNA(phe) + 19 L-prolyl-tRNA(pro) + 20 L-seryl-tRNA(ser) + 10 L-threonyl-tRNA(thr) + 3 L-tryptophanyl-tRNA(trp) + 4 L-tyrosyl-tRNA(tyr) + 12 L-valyl-tRNA(val) -> 579 ADP + GM2A + 767 H+ + 579 Pi + 10 tRNA(ala) + 4 tRNA(arg) + 3 tRNA(asn) + 9 tRNA(asp) + 8 tRNA(cys) + 4 tRNA(gln) + 11 tRNA(glu) + 13 tRNA(gly) + 3 tRNA(his) + 12 tRNA(ile) + 28 tRNA(leu) + 11 tRNA(lys) + 4 tRNA(met) + 5 tRNA(phe) + 19 tRNA(pro) + 20 tRNA(ser) + 10 tRNA(thr) + 3 tRNA(trp) + 4 tRNA(tyr) + 12 tRNA(val)  (cytosol) Closed in the default model.

21. MAR05171
   975 ATP + 28 glycyl-tRNA(gly) + 976 H2O + 38 L-alanyl-tRNA(ala) + 23 L-arginyl-tRNA(arg) + 5 L-asparaginyl-tRNA(asn) + 14 L-aspartyl-tRNA(asp) + 6 L-cysteinyl-tRNA(cys) + 7 L-glutaminyl-tRNA(gln) + 15 L-glutamyl-tRNA(glu) + 10 L-histidyl-tRNA(his) + 6 L-isoleucyl-tRNA(ile) + 37 L-leucyl-tRNA(leu) + 14 L-lysyl-tRNA(lys) + 14 L-methionyl-tRNA(met) + 10 L-phenylalanyl-tRNA(phe) + 26 L-prolyl-tRNA(pro) + 25 L-seryl-tRNA(ser) + 10 L-threonyl-tRNA(thr) + 3 L-tryptophanyl-tRNA(trp) + 14 L-tyrosyl-tRNA(tyr) + 20 L-valyl-tRNA(val) -> 975 ADP + apocytochrome-C + 1308 H+ + 975 Pi + 38 tRNA(ala) + 23 tRNA(arg) + 5 tRNA(asn) + 14 tRNA(asp) + 6 tRNA(cys) + 7 tRNA(gln) + 15 tRNA(glu) + 28 tRNA(gly) + 10 tRNA(his) + 6 tRNA(ile) + 37 tRNA(leu) + 14 tRNA(lys) + 14 tRNA(met) + 10 tRNA(phe) + 26 tRNA(pro) + 25 tRNA(ser) + 10 tRNA(thr) + 3 tRNA(trp) + 14 tRNA(tyr) + 20 tRNA(val)  (cytosol) Closed in the default model.

22. MAR05172
   1050 ATP + 18 glycyl-tRNA(gly) + 1051 H2O + 22 L-alanyl-tRNA(ala) + 12 L-arginyl-tRNA(arg) + 12 L-asparaginyl-tRNA(asn) + 26 L-aspartyl-tRNA(asp) + 6 L-cysteinyl-tRNA(cys) + 14 L-glutaminyl-tRNA(gln) + 15 L-glutamyl-tRNA(glu) + 9 L-histidyl-tRNA(his) + 12 L-isoleucyl-tRNA(ile) + 39 L-leucyl-tRNA(leu) + 18 L-lysyl-tRNA(lys) + 8 L-methionyl-tRNA(met) + 20 L-phenylalanyl-tRNA(phe) + 15 L-prolyl-tRNA(pro) + 31 L-seryl-tRNA(ser) + 25 L-threonyl-tRNA(thr) + 7 L-tryptophanyl-tRNA(trp) + 13 L-tyrosyl-tRNA(tyr) + 28 L-valyl-tRNA(val) -> 1050 ADP + glycogenin + 1389 H+ + 1050 Pi + 22 tRNA(ala) + 12 tRNA(arg) + 12 tRNA(asn) + 26 tRNA(asp) + 6 tRNA(cys) + 14 tRNA(gln) + 15 tRNA(glu) + 18 tRNA(gly) + 9 tRNA(his) + 12 tRNA(ile) + 39 tRNA(leu) + 18 tRNA(lys) + 8 tRNA(met) + 20 tRNA(phe) + 15 tRNA(pro) + 31 tRNA(ser) + 25 tRNA(thr) + 7 tRNA(trp) + 13 tRNA(tyr) + 28 tRNA(val)  (cytosol)
   Evidence: PMID 10395894, 10721716, 15489334, 8602861, 8661012 Closed in the default model.

23. MAR05174
   1425 ATP + 32 glycyl-tRNA(gly) + 1426 H2O + 34 L-alanyl-tRNA(ala) + 22 L-arginyl-tRNA(arg) + 20 L-asparaginyl-tRNA(asn) + 22 L-aspartyl-tRNA(asp) + 10 L-cysteinyl-tRNA(cys) + 13 L-glutaminyl-tRNA(gln) + 31 L-glutamyl-tRNA(glu) + 16 L-histidyl-tRNA(his) + 25 L-isoleucyl-tRNA(ile) + 38 L-leucyl-tRNA(leu) + 35 L-lysyl-tRNA(lys) + 7 L-methionyl-tRNA(met) + 21 L-phenylalanyl-tRNA(phe) + 20 L-prolyl-tRNA(pro) + 43 L-seryl-tRNA(ser) + 25 L-threonyl-tRNA(thr) + 9 L-tryptophanyl-tRNA(trp) + 17 L-tyrosyl-tRNA(tyr) + 35 L-valyl-tRNA(val) -> 1425 ADP + 1904 H+ + LPL + 1425 Pi + 34 tRNA(ala) + 22 tRNA(arg) + 20 tRNA(asn) + 22 tRNA(asp) + 10 tRNA(cys) + 13 tRNA(gln) + 31 tRNA(glu) + 32 tRNA(gly) + 16 tRNA(his) + 25 tRNA(ile) + 38 tRNA(leu) + 35 tRNA(lys) + 7 tRNA(met) + 21 tRNA(phe) + 20 tRNA(pro) + 43 tRNA(ser) + 25 tRNA(thr) + 9 tRNA(trp) + 17 tRNA(tyr) + 35 tRNA(val)  (cytosol) Closed in the default model.

24. PROTEIN_BS (MAR13078)
   0.6 alanine + 0.377 arginine + 0.2881 asparagine + 0.359 aspartate + 0.145 cysteine + 0.386 glutamate + 0.322 glutamine + 0.538 glycine + 0.143 histidine + 0.324 isoleucine + 0.564 leucine + 0.57 lysine + 0.138 methionine + 0.219 phenylalanine + 0.313 proline + 0.43 serine + 0.386 threonine + 0.044 tryptophan + 0.182 tyrosine + 0.416 valine -> [protein]  (cytosol)

Genes: ALB, SERPINA3, SERPINA1, APOB, APOC1, APOC2, APOC3, FGA, PLG, F2, TFRC, APOE, BMP1